One subsystem of SRR9220216.asm1 (Gibbons-Lab/2021_microbiome_course_data), a genome-scale metabolic model of an organism or community that the file does not name: 86 reactions and 27 genes.
The model file names no subsystems; reactions are grouped by the subsystem or pathway that their identifiers have in BiGG, VMH, KEGG or MetaCyc, so a group may be only a fragment of its pathway.

- 1,4-alpha-D-glucan [extracellular space] -> 1,4-alpha-D-glucan [periplasm]. 1,4-alpha-D-glucan transport via diffusion (extracellular to periplasm) irreversible (EC 2.4.1.161), encoded by k141_250_12.
- 2,5-diketo-D-gluconate [extracellular space] <-> 2,5-diketo-D-gluconate [periplasm]. 2 5 diketo D gluconate transport via diffusion  extracellular to periplasm, no gene assigned.
- 3-Methylbutanoic acid [extracellular space] <-> 3-Methylbutanoic acid [periplasm]. 3-methylbutanoic acid transport via diffusion (extracellular to periplasm), no gene assigned.
- 3-Oxoadipate [extracellular space] <-> 3-Oxoadipate [periplasm]. 3OXOADPt LPAREN ex RPAREN, no gene assigned.
- 4-aminobenzoyl-glutamate [extracellular space] <-> 4-aminobenzoyl-glutamate [periplasm]. P-aminobenzoyl glutamate transport via diffusion (extracellular to periplasm), encoded by k141_122_25 or k141_16_21 or k141_246_20 or k141_256_1.
- 6 acetylthiohexanoic acid [extracellular space] -> 6 acetylthiohexanoic acid [periplasm]. 6 acetylthiohexanoic acid transport via diffusion  extracellular to periplasm, no gene assigned.
- N-Acetylneuraminate [extracellular space] <-> N-Acetylneuraminate [periplasm]. N-acetylneuraminate transport via diffusion (extracellular to periplasm), encoded by k141_122_25 or k141_16_21 or k141_1_17.
- Adenosine [extracellular space] <-> Adenosine [periplasm]. Adenosine transport via diffusion (extracellular to periplasm), encoded by k141_257_2.
- (2R,4S)-2-methyl-2,3,3,4-tetrahydroxytetrahydrofuran [extracellular space] <-> (2R,4S)-2-methyl-2,3,3,4-tetrahydroxytetrahydrofuran [periplasm]. Ai2 transport, outer membrane, encoded by k141_122_25 or k141_16_21 or k141_246_20 or k141_256_1.
- L alaninylhistidine [extracellular space] <-> L alaninylhistidine [periplasm]. L Alaninylhistidine transport via diffusion  extracellular to periplasm, no gene assigned.
- L alaninylleucine [extracellular space] <-> L alaninylleucine [periplasm]. L Alaninylleucine transport via diffusion  extracellular to periplasm, no gene assigned.
- L alaninylthreonine [extracellular space] <-> L alaninylthreonine [periplasm]. L Alaninylthreonine transport via diffusion  extracellular to periplasm, no gene assigned.
- L alaninyltryptophan [extracellular space] <-> L alaninyltryptophan [periplasm]. L Alaninyltryptophan transport via diffusion  extracellular to periplasm, no gene assigned.
- Ampicillin [extracellular space] <-> Ampicillin [periplasm]. Ampicilin transport  extracellular, no gene assigned.
- Arsenate [extracellular space] <-> Arsenate [periplasm]. Arsenate transporter (extracellular to periplasm), no gene assigned.
- Benzoate [extracellular space] <-> Benzoate [periplasm]. Benzoate transport via diffusion (extracellular to periplasm), no gene assigned.
- L-Carnosine [extracellular space] <-> L-Carnosine [periplasm]. L Carnosine transport via diffusion  extracellular to periplasm, no gene assigned.
- Chloramphenicol [periplasm] + H+ [periplasm] -> Chloramphenicol [extracellular space] + H+ [cytosol]. Chloramphenicol transport via TolC system, encoded by (k141_128_11 and k141_258_17 and k141_64_41) or (k141_258_17 and k141_258_18 and k141_64_41) or (k141_258_17 and k141_258_18 and k141_89_13) or (k141_84_28 and k141_84_29 and k141_84_30).
- Carbon monoxide [extracellular space] <-> Carbon monoxide [periplasm]. Co transport via diffusion (extracellular to periplasm), spontaneous (no gene).
- Coprogen [extracellular space] + H+ [periplasm] -> Coprogen [periplasm] + H+ [cytosol]. Coprogen transport via ton system (extracellular), encoded by (k141_120_18 and k141_120_19 and k141_180_8) or (k141_120_18 and k141_120_19 and k141_180_8 and k141_230_42).
- Creatine cytosol [extracellular space] <-> Creatine cytosol [periplasm]. Creatine transport via diffusion  extracellular to periplasm, no gene assigned.
- Copper [extracellular space] + H+ [periplasm] -> Copper [periplasm] + H+ [cytosol]. Cupper transport via ton system  extracellular, encoded by k141_120_18 and k141_120_19.
- Deoxyadenosine [extracellular space] <-> Deoxyadenosine [periplasm]. Deoxyadenosine transport via diffusion (extracellular to periplasm), encoded by k141_257_2.
- Deoxycytidine [extracellular space] <-> Deoxycytidine [periplasm]. Deoxycytidine transport via diffusion (extracellular to periplasm), encoded by k141_257_2.
- Dodecanoate (n-C12:0) [extracellular space] -> Dodecanoate (n-C12:0) [periplasm]. Fatty acid (dodecanoate) transport via facilitated irreversible diffusion (extracellular to periplasm), encoded by k141_122_160.
- D-Ornithine [extracellular space] <-> D-Ornithine [periplasm]. D ornithine transport via diffusion  extracellular to periplasm, no gene assigned.
- Doxorubicin [periplasm] + H+ [periplasm] -> Doxorubicin [extracellular space] + H+ [cytosol]. Doxorubicin transport via TolC system, encoded by (k141_128_11 and k141_258_17 and k141_64_41) or (k141_258_17 and k141_258_18 and k141_64_41).
- Deoxyuridine [extracellular space] <-> Deoxyuridine [periplasm]. Deoxyuridine transport via diffusion (extracellular to periplasm), encoded by k141_257_2.
- D Valine [extracellular space] <-> D Valine [periplasm]. D valine transport via diffusion  extracellular to periplasm, no gene assigned.
- FAD [periplasm] <-> FAD [extracellular space]. FAD transport, outer membrane, encoded by k141_122_25 or k141_16_21 or k141_246_20 or k141_256_1.
- Fe(III)dicitrate [extracellular space] + H+ [periplasm] -> Fe(III)dicitrate [periplasm] + H+ [cytosol]. Ferric-dicitrate transport via ton system (extracellular), encoded by (k141_120_18 and k141_120_19 and k141_93_3) or (k141_120_18 and k141_120_19 and k141_180_8 and k141_93_3) or (k141_120_18 and k141_120_19 and k141_180_8 and k141_9_73).
- Ferric 2,3-dihydroxybenzoylserine [extracellular space] + H+ [periplasm] -> Ferric 2,3-dihydroxybenzoylserine [periplasm] + H+ [cytosol]. Ferric 2,3-dihydroxybenzoylserine transport via ton system (extracellular), encoded by (k141_120_18 and k141_120_19 and k141_180_8) or (k141_103_56 and k141_120_18 and k141_120_19 and k141_180_8) or (k141_120_18 and k141_120_19 and k141_180_8 and k141_224_22).
- Fe(III)hydroxamate [extracellular space] + H+ [periplasm] -> Fe(III)hydroxamate [periplasm] + H+ [cytosol]. Fe(III)hydroxamine transport via ton system (extracellular), encoded by (k141_120_18 and k141_120_19 and k141_180_8) or (k141_120_18 and k141_120_19 and k141_180_8 and k141_28_17).
- Fe-enterobactin [extracellular space] + H+ [periplasm] -> Fe-enterobactin [periplasm] + H+ [cytosol]. Fe-enterobactin transport via ton system (extracellular), encoded by (k141_120_18 and k141_120_19 and k141_178_45) or (k141_120_18 and k141_120_19 and k141_180_8) or (k141_120_18 and k141_120_19 and k141_178_45 and k141_180_8).
- Generic ferrioxamine-Fe-III [extracellular space] + H+ [periplasm] -> Generic ferrioxamine-Fe-III [periplasm] + H+ [cytosol]. Ferroxamine transport via ton system (extracellular), encoded by (k141_120_18 and k141_120_19 and k141_180_8) or (k141_120_18 and k141_120_19 and k141_28_17) or (k141_120_18 and k141_120_19 and k141_180_8 and k141_28_17).
- FMN C17H19N4O9P [periplasm] <-> FMN C17H19N4O9P [extracellular space]. FMN transport, outer membrane, encoded by k141_122_25 or k141_16_21 or k141_246_20 or k141_256_1.
- Fusidic acid [periplasm] + H+ [periplasm] -> Fusidic acid [extracellular space] + H+ [cytosol]. Fusidic acid transport via TolC system, encoded by (k141_128_11 and k141_258_17 and k141_64_41) or (k141_258_17 and k141_258_18 and k141_64_41).
- L glycinylglutamine [extracellular space] <-> L glycinylglutamine [periplasm]. L Glycinylglutamine transport via diffusion  extracellular to periplasm, no gene assigned.
- L glycinylglutamate [extracellular space] <-> L glycinylglutamate [periplasm]. L Histidinylglycine transport via diffusion  extracellular to periplasm, no gene assigned.
- Glycylglycine [extracellular space] <-> Glycylglycine [periplasm]. L Glycinylglycine transport via diffusion  extracellular to periplasm, no gene assigned.
- L Glycinylmethionine [extracellular space] <-> L Glycinylmethionine [periplasm]. L Glycinylmethionine transport via diffusion  extracellular to periplasm, no gene assigned.
- Glycylphenylalanine [extracellular space] <-> Glycylphenylalanine [periplasm]. L GlyPhe transport via diffusion  extracellular to periplasm, no gene assigned.
- L glycinylserine [extracellular space] <-> L glycinylserine [periplasm]. L Glycinylserine transport via diffusion  extracellular to periplasm, no gene assigned.
- Guanine [extracellular space] <-> Guanine [periplasm]. Guanine transport via diffusion (extracellular to periplasm), encoded by k141_257_2.
- 3 Hydroxy 4 acetylthiobutanoic acid [periplasm] <-> 3 Hydroxy 4 acetylthiobutanoic acid [extracellular space]. S 3 Hydroxyacetylthio acid transport diffusion C40  extracellularperiplasm, no gene assigned.
- Hexadecanoate (n-C16:0) [extracellular space] -> Hexadecanoate (n-C16:0) [periplasm]. Hexadecanoate transport via facilitated irreversible diffusion (extracellular to periplasm), encoded by k141_122_160.
- Hexadecenoate (n-C16:1) [extracellular space] -> Hexadecenoate (n-C16:1) [periplasm]. Hexadecenoate transport via facilitated irreversible diffusion (extracellular to periplasm), encoded by k141_122_160.
- L histidinylglycine [extracellular space] <-> L histidinylglycine [periplasm]. L Histidinylglycine transport via diffusion  extracellular to periplasm, no gene assigned.
- L histidinylhistidine [extracellular space] <-> L histidinylhistidine [periplasm]. L Histidinylhistidine transport via diffusion  extracellular to periplasm, no gene assigned.
- 4-Hydroxyphenylacetate [extracellular space] <-> 4-Hydroxyphenylacetate [periplasm]. 4-hydroxyphenylacetate transport via diffusion (extracellular to periplasm), encoded by k141_122_25 or k141_16_21 or k141_246_20 or k141_256_1.
- Heptanoate [extracellular space] -> Heptanoate [periplasm]. Heptanoate transport via diffusion  extracellular to periplasm, no gene assigned.
- Inosine [extracellular space] <-> Inosine [periplasm]. Inosine transport via diffusion (extracellular to periplasm), encoded by k141_257_2.
- Leucylleucine [extracellular space] <-> Leucylleucine [periplasm]. Leucylleucine transport via diffusion  extracellular to periplasm, no gene assigned.
- Linoleic acid (all cis C18:2) n-6 [extracellular space] -> Linoleic acid (all cis C18:2) n-6 [periplasm]. Linoleic acid  n C182  transport periplasm, no gene assigned.
- Maltohexaose [extracellular space] -> Maltohexaose [periplasm]. Maltohexaose transport via diffusion (extracellular to periplasm) irreversible, encoded by k141_250_12.
- Maltopentaose [extracellular space] -> Maltopentaose [periplasm]. MaltopentaoseMaltotriose transport via diffusion (extracellular to periplasm) irreversible, encoded by k141_250_12.
- Maltotriose [extracellular space] -> Maltotriose [periplasm]. Maltotriose transport via diffusion (extracellular to periplasm) irreversible, encoded by k141_250_12.
- Maltotetraose [extracellular space] -> Maltotetraose [periplasm]. MaltotetraoseMaltotriose transport via diffusion (extracellular to periplasm) irreversible, encoded by k141_250_12.
- Maltose [extracellular space] -> Maltose [periplasm]. MaltoseMaltotriose transport via diffusion (extracellular to periplasm) irreversible, encoded by k141_250_12.
- 1-O-methyl-Beta-D-glucuronate [extracellular space] <-> 1-O-methyl-Beta-D-glucuronate [periplasm]. 1-O-methyl-Beta-D-glucuronate via diffusion (extracellular), encoded by k141_122_25 or k141_16_21 or k141_246_20 or k141_256_1.
- Myo-Inositol hexakisphosphate [extracellular space] -> Myo-Inositol hexakisphosphate [periplasm]. Myo-inositol phosphate transport via diffusion (extracellular to periplasm), no gene assigned.
- M-Xylene [extracellular space] <-> M-Xylene [periplasm]. M xylene  outer membrane porin transport, no gene assigned.
- Nonanoate [extracellular space] -> Nonanoate [periplasm]. Nonanoate transport via diffusion  extracellular to periplasm, no gene assigned.
- Octadecanoate (n-C18:0) [extracellular space] -> Octadecanoate (n-C18:0) [periplasm]. Octadecanoate transport via facilitated irreversible diffusion (extracellular to periplasm), encoded by k141_122_160.
- Octadecenoate (n-C18:1) [extracellular space] -> Octadecenoate (n-C18:1) [periplasm]. Octadecenoate (n-C18:1) transport via facilitated irreversible diffusion (extracellular to periplasm), encoded by k141_122_160.
- Pentanesulfonate [extracellular space] <-> Pentanesulfonate [periplasm]. Pentasulfonate transport via diffusion  extracellular to periplasm, no gene assigned.
- 10 Phenyldecanoic acid [extracellular space] -> 10 Phenyldecanoic acid [periplasm]. 1  Phenyldecanoic acid transport via diffusion  extracellular to periplasm, no gene assigned.
- 7 Phenylheptanoic acid [extracellular space] -> 7 Phenylheptanoic acid [periplasm]. 7 Phenylheptanoic acid transport via diffusion  extracellular to periplasm, no gene assigned.
- 6 Phenylhexanoic acid [extracellular space] -> 6 Phenylhexanoic acid [periplasm]. 6 Phenylhexanoic transport via diffusion  extracellular to periplasm, no gene assigned.
- H+ [periplasm] + Protoheme [extracellular space] -> H+ [cytosol] + Protoheme [periplasm]. Heme ton dependend transport system  extracellular to periplasm, encoded by k141_120_18 and k141_120_19 and k141_135_5.
- 9 Phenylnonanoic acid [extracellular space] -> 9 Phenylnonanoic acid [periplasm]. 9 Phenylnonanoic acid transport via diffusion  extracellular to periplasm, no gene assigned.
- 8 Phenyloctanoic acid [extracellular space] -> 8 Phenyloctanoic acid [periplasm]. 8 Phenyloctanoic acid transport via diffusion  extracellular to periplasm, no gene assigned.
- 5 phenylvaleric acid [extracellular space] -> 5 phenylvaleric acid [periplasm]. 5 Phenylvaleric acid transport via diffusion  extracellular to periplasm, no gene assigned.
- Pentanoate [extracellular space] <-> Pentanoate [periplasm]. Pentanoate transport via diffusion (extracellular to periplasm), no gene assigned.
- Petroselaidic acid [extracellular space] -> Petroselaidic acid [periplasm]. 6E  Octadec 6 enoic acid transport via facilitated irreversible diffusion  extracellular to periplasm, no gene assigned.
- P-methyltoluene [extracellular space] <-> P-methyltoluene [periplasm]. P xylene  outer membrane porin transport, no gene assigned.
- H+ [periplasm] + Salmochelin-S4-Fe-III [extracellular space] -> H+ [cytosol] + Salmochelin-S4-Fe-III [periplasm]. Salmochelin S4 Fe III transport via ton system extracellular, encoded by (k141_120_18 and k141_120_19 and k141_178_45 and k141_180_8) or (k141_120_18 and k141_120_19 and k141_180_8 and k141_224_22).
- H+ [periplasm] + Siroheme [extracellular space] -> H+ [cytosol] + Siroheme [periplasm]. Siroheme ton dependend transport system  extracellular to periplasm, encoded by k141_120_18 and k141_120_19 and k141_135_5.
- 2 4 6 Trinitrotoluene [extracellular space] -> 2 4 6 Trinitrotoluene [periplasm]. Trinitrotoluene transport via diffusion  extracellular to periplasm  irreversible, no gene assigned.
- Tetradecanoate (n-C14:0) [extracellular space] -> Tetradecanoate (n-C14:0) [periplasm]. Tetradecanoate transport via facilitated irreversible diffusion (extracellular to periplasm), encoded by k141_122_160.
- Tetradecenoate (n-C14:1) [extracellular space] -> Tetradecenoate (n-C14:1) [periplasm]. Tetradecenoate transport via facilitated irreversible diffusion (extracellular to periplasm), encoded by k141_122_160.
- H+ [periplasm] + Tetracycline [periplasm] -> H+ [cytosol] + Tetracycline [extracellular space]. Tetracycline transport via TolC system, encoded by (k141_128_11 and k141_258_17 and k141_64_41) or (k141_258_17 and k141_258_18 and k141_64_41) or (k141_258_17 and k141_258_18 and k141_89_13) or (k141_84_28 and k141_84_29 and k141_84_30).
- Uridine [extracellular space] <-> Uridine [periplasm]. Uridine transport via diffusion (extracellular to periplasm), encoded by k141_257_2.
- Vaccenic acid [extracellular space] -> Vaccenic acid [periplasm]. Vacenic acid  transport via  extracellular to periplasm, no gene assigned.
- Novobiocin [extracellular space] <-> Novobiocin [periplasm]. Novobiocin transport via diffusion (extracellular to periplasm), spontaneous (no gene).
- H+ [periplasm] + Novobiocin [periplasm] -> H+ [cytosol] + Novobiocin [extracellular space]. Novobiocin transport via TolC system, encoded by (k141_128_11 and k141_258_17 and k141_64_41) or (k141_258_17 and k141_258_18 and k141_64_41).

Subsystem: Transport, Outer Membrane